The Consensus Genome-Scale Metabolic Model of Yeast (tkn-tub/bioelectrodynamics): Transport [ce, erm]
Organism: Saccharomyces cerevisiae S288C
60 reactions and 2 genes.

1. 1-phosphatidyl-1D-myo-inositol (1-16:0, 2-16:1) transport, ER membrane-cell envelope
   1-phosphatidyl-1D-myo-inositol (1-16:0, 2-16:1) [endoplasmic reticulum membrane] ⇌ 1-phosphatidyl-1D-myo-inositol (1-16:0, 2-16:1) [cell envelope]

2. 1-phosphatidyl-1D-myo-inositol (1-16:1, 2-16:1) transport, ER membrane-cell envelope
   1-phosphatidyl-1D-myo-inositol (1-16:1, 2-16:1) [endoplasmic reticulum membrane] ⇌ 1-phosphatidyl-1D-myo-inositol (1-16:1, 2-16:1) [cell envelope]

3. 1-phosphatidyl-1D-myo-inositol (1-18:0, 2-16:1) transport, ER membrane-cell envelope
   1-phosphatidyl-1D-myo-inositol (1-18:0, 2-16:1) [endoplasmic reticulum membrane] ⇌ 1-phosphatidyl-1D-myo-inositol (1-18:0, 2-16:1) [cell envelope]

4. 1-phosphatidyl-1D-myo-inositol (1-18:1, 2-16:1) transport, ER membrane-cell envelope
   1-phosphatidyl-1D-myo-inositol (1-18:1, 2-16:1) [endoplasmic reticulum membrane] ⇌ 1-phosphatidyl-1D-myo-inositol (1-18:1, 2-16:1) [cell envelope]

5. 1-phosphatidyl-1D-myo-inositol (1-16:0, 2-18:1) transport, ER membrane-cell envelope
   1-phosphatidyl-1D-myo-inositol (1-16:0, 2-18:1) [endoplasmic reticulum membrane] ⇌ 1-phosphatidyl-1D-myo-inositol (1-16:0, 2-18:1) [cell envelope]

6. 1-phosphatidyl-1D-myo-inositol (1-16:1, 2-18:1) transport, ER membrane-cell envelope
   1-phosphatidyl-1D-myo-inositol (1-16:1, 2-18:1) [endoplasmic reticulum membrane] ⇌ 1-phosphatidyl-1D-myo-inositol (1-16:1, 2-18:1) [cell envelope]

7. 1-phosphatidyl-1D-myo-inositol (1-18:0, 2-18:1) transport, ER membrane-cell envelope
   1-phosphatidyl-1D-myo-inositol (1-18:0, 2-18:1) [endoplasmic reticulum membrane] ⇌ 1-phosphatidyl-1D-myo-inositol (1-18:0, 2-18:1) [cell envelope]

8. 1-phosphatidyl-1D-myo-inositol (1-18:1, 2-18:1) transport, ER membrane-cell envelope
   1-phosphatidyl-1D-myo-inositol (1-18:1, 2-18:1) [endoplasmic reticulum membrane] ⇌ 1-phosphatidyl-1D-myo-inositol (1-18:1, 2-18:1) [cell envelope]

9. phosphatidylcholine (1-16:0, 2-16:1) transport, ER membrane-cell envelope
   phosphatidylcholine (1-16:0, 2-16:1) [endoplasmic reticulum membrane] ⇌ phosphatidylcholine (1-16:0, 2-16:1) [cell envelope]

10. phosphatidylcholine (1-16:1, 2-16:1) transport, ER membrane-cell envelope
   phosphatidylcholine (1-16:1, 2-16:1) [endoplasmic reticulum membrane] ⇌ phosphatidylcholine (1-16:1, 2-16:1) [cell envelope]

11. phosphatidylcholine (1-18:0, 2-16:1) transport, ER membrane-cell envelope
   phosphatidylcholine (1-18:0, 2-16:1) [endoplasmic reticulum membrane] ⇌ phosphatidylcholine (1-18:0, 2-16:1) [cell envelope]

12. phosphatidylcholine (1-18:1, 2-16:1) transport, ER membrane-cell envelope
   phosphatidylcholine (1-18:1, 2-16:1) [endoplasmic reticulum membrane] ⇌ phosphatidylcholine (1-18:1, 2-16:1) [cell envelope]

13. phosphatidylcholine (1-16:0, 2-18:1) transport, ER membrane-cell envelope
   phosphatidylcholine (1-16:0, 2-18:1) [endoplasmic reticulum membrane] ⇌ phosphatidylcholine (1-16:0, 2-18:1) [cell envelope]

14. phosphatidylcholine (1-16:1, 2-18:1) transport, ER membrane-cell envelope
   phosphatidylcholine (1-16:1, 2-18:1) [endoplasmic reticulum membrane] ⇌ phosphatidylcholine (1-16:1, 2-18:1) [cell envelope]

15. phosphatidylcholine (1-18:0, 2-18:1) transport, ER membrane-cell envelope
   phosphatidylcholine (1-18:0, 2-18:1) [endoplasmic reticulum membrane] ⇌ phosphatidylcholine (1-18:0, 2-18:1) [cell envelope]

16. phosphatidylcholine (1-18:1, 2-18:1) transport, ER membrane-cell envelope
   phosphatidylcholine (1-18:1, 2-18:1) [endoplasmic reticulum membrane] ⇌ phosphatidylcholine (1-18:1, 2-18:1) [cell envelope]

17. phosphatidylethanolamine (1-16:0, 2-16:1) transport, ER membrane-cell envelope
   phosphatidylethanolamine (1-16:0, 2-16:1) [endoplasmic reticulum membrane] ⇌ phosphatidylethanolamine (1-16:0, 2-16:1) [cell envelope]
   Genes: DRS2 [YAL026C]

18. phosphatidylethanolamine (1-16:1, 2-16:1) transport, ER membrane-cell envelope
   phosphatidylethanolamine (1-16:1, 2-16:1) [endoplasmic reticulum membrane] ⇌ phosphatidylethanolamine (1-16:1, 2-16:1) [cell envelope]
   Genes: DRS2 [YAL026C]

19. phosphatidylethanolamine (1-18:0, 2-16:1) transport, ER membrane-cell envelope
   phosphatidylethanolamine (1-18:0, 2-16:1) [endoplasmic reticulum membrane] ⇌ phosphatidylethanolamine (1-18:0, 2-16:1) [cell envelope]
   Genes: DRS2 [YAL026C]

20. phosphatidylethanolamine (1-18:1, 2-16:1) transport, ER membrane-cell envelope
   phosphatidylethanolamine (1-18:1, 2-16:1) [endoplasmic reticulum membrane] ⇌ phosphatidylethanolamine (1-18:1, 2-16:1) [cell envelope]
   Genes: DRS2 [YAL026C]

21. phosphatidylethanolamine (1-16:0, 2-18:1) transport, ER membrane-cell envelope
   phosphatidylethanolamine (1-16:0, 2-18:1) [endoplasmic reticulum membrane] ⇌ phosphatidylethanolamine (1-16:0, 2-18:1) [cell envelope]
   Genes: DRS2 [YAL026C]

22. phosphatidylethanolamine (1-16:1, 2-18:1) transport, ER membrane-cell envelope
   phosphatidylethanolamine (1-16:1, 2-18:1) [endoplasmic reticulum membrane] ⇌ phosphatidylethanolamine (1-16:1, 2-18:1) [cell envelope]
   Genes: DRS2 [YAL026C]

23. phosphatidylethanolamine (1-18:0, 2-18:1) transport, ER membrane-cell envelope
   phosphatidylethanolamine (1-18:0, 2-18:1) [endoplasmic reticulum membrane] ⇌ phosphatidylethanolamine (1-18:0, 2-18:1) [cell envelope]
   Genes: DRS2 [YAL026C]

24. phosphatidylethanolamine (1-18:1, 2-18:1) transport, ER membrane-cell envelope
   phosphatidylethanolamine (1-18:1, 2-18:1) [endoplasmic reticulum membrane] ⇌ phosphatidylethanolamine (1-18:1, 2-18:1) [cell envelope]
   Genes: DRS2 [YAL026C]

25. phosphatidyl-L-serine (1-16:0, 2-16:1) transport, ER membrane-cell envelope
   phosphatidyl-L-serine (1-16:0, 2-16:1) [endoplasmic reticulum membrane] ⇌ phosphatidyl-L-serine (1-16:0, 2-16:1) [cell envelope]
   Genes: NEO1 [YIL048W]

26. phosphatidyl-L-serine (1-16:1, 2-16:1) transport, ER membrane-cell envelope
   phosphatidyl-L-serine (1-16:1, 2-16:1) [endoplasmic reticulum membrane] ⇌ phosphatidyl-L-serine (1-16:1, 2-16:1) [cell envelope]
   Genes: NEO1 [YIL048W]

27. phosphatidyl-L-serine (1-18:0, 2-16:1) transport, ER membrane-cell envelope
   phosphatidyl-L-serine (1-18:0, 2-16:1) [endoplasmic reticulum membrane] ⇌ phosphatidyl-L-serine (1-18:0, 2-16:1) [cell envelope]
   Genes: NEO1 [YIL048W]

28. phosphatidyl-L-serine (1-18:1, 2-16:1) transport, ER membrane-cell envelope
   phosphatidyl-L-serine (1-18:1, 2-16:1) [endoplasmic reticulum membrane] ⇌ phosphatidyl-L-serine (1-18:1, 2-16:1) [cell envelope]
   Genes: NEO1 [YIL048W]

29. phosphatidyl-L-serine (1-16:0, 2-18:1) transport, ER membrane-cell envelope
   phosphatidyl-L-serine (1-16:0, 2-18:1) [endoplasmic reticulum membrane] ⇌ phosphatidyl-L-serine (1-16:0, 2-18:1) [cell envelope]
   Genes: NEO1 [YIL048W]

30. phosphatidyl-L-serine (1-16:1, 2-18:1) transport, ER membrane-cell envelope
   phosphatidyl-L-serine (1-16:1, 2-18:1) [endoplasmic reticulum membrane] ⇌ phosphatidyl-L-serine (1-16:1, 2-18:1) [cell envelope]
   Genes: NEO1 [YIL048W]

31. phosphatidyl-L-serine (1-18:0, 2-18:1) transport, ER membrane-cell envelope
   phosphatidyl-L-serine (1-18:0, 2-18:1) [endoplasmic reticulum membrane] ⇌ phosphatidyl-L-serine (1-18:0, 2-18:1) [cell envelope]
   Genes: NEO1 [YIL048W]

32. phosphatidyl-L-serine (1-18:1, 2-18:1) transport, ER membrane-cell envelope
   phosphatidyl-L-serine (1-18:1, 2-18:1) [endoplasmic reticulum membrane] ⇌ phosphatidyl-L-serine (1-18:1, 2-18:1) [cell envelope]
   Genes: NEO1 [YIL048W]

33. lignoceric acid transport, cell envelope-ER membrane
   lignoceric acid [cell envelope] ⇌ lignoceric acid [endoplasmic reticulum membrane]

34. cerotic acid transport, cell envelope-ER membrane
   cerotic acid [cell envelope] ⇌ cerotic acid [endoplasmic reticulum membrane]

35. phosphatidate (1-16:0, 2-16:1) transport, cell envelope-ER membrane
   phosphatidate (1-16:0, 2-16:1) [cell envelope] ⇌ phosphatidate (1-16:0, 2-16:1) [endoplasmic reticulum membrane]

36. phosphatidate (1-16:1, 2-16:1) transport, cell envelope-ER membrane
   phosphatidate (1-16:1, 2-16:1) [cell envelope] ⇌ phosphatidate (1-16:1, 2-16:1) [endoplasmic reticulum membrane]

37. phosphatidate (1-18:0, 2-16:1) transport, cell envelope-ER membrane
   phosphatidate (1-18:0, 2-16:1) [cell envelope] ⇌ phosphatidate (1-18:0, 2-16:1) [endoplasmic reticulum membrane]

38. phosphatidate (1-18:1, 2-16:1) transport, cell envelope-ER membrane
   phosphatidate (1-18:1, 2-16:1) [cell envelope] ⇌ phosphatidate (1-18:1, 2-16:1) [endoplasmic reticulum membrane]

39. phosphatidate (1-16:0, 2-18:1) transport, cell envelope-ER membrane
   phosphatidate (1-16:0, 2-18:1) [cell envelope] ⇌ phosphatidate (1-16:0, 2-18:1) [endoplasmic reticulum membrane]

40. phosphatidate (1-16:1, 2-18:1) transport, cell envelope-ER membrane
   phosphatidate (1-16:1, 2-18:1) [cell envelope] ⇌ phosphatidate (1-16:1, 2-18:1) [endoplasmic reticulum membrane]

41. phosphatidate (1-18:0, 2-18:1) transport, cell envelope-ER membrane
   phosphatidate (1-18:0, 2-18:1) [cell envelope] ⇌ phosphatidate (1-18:0, 2-18:1) [endoplasmic reticulum membrane]

42. phosphatidate (1-18:1, 2-18:1) transport, cell envelope-ER membrane
   phosphatidate (1-18:1, 2-18:1) [cell envelope] ⇌ phosphatidate (1-18:1, 2-18:1) [endoplasmic reticulum membrane]

43. 1-phosphatidyl-1D-myo-inositol 4-phosphate (1-16:0, 2-16:1) transport, cell envelope-ER membrane
   1-phosphatidyl-1D-myo-inositol 4-phosphate (1-16:0, 2-16:1) [cell envelope] ⇌ 1-phosphatidyl-1D-myo-inositol 4-phosphate (1-16:0, 2-16:1) [endoplasmic reticulum membrane]

44. 1-phosphatidyl-1D-myo-inositol 4-phosphate (1-16:1, 2-16:1) transport, cell envelope-ER membrane
   1-phosphatidyl-1D-myo-inositol 4-phosphate (1-16:1, 2-16:1) [cell envelope] ⇌ 1-phosphatidyl-1D-myo-inositol 4-phosphate (1-16:1, 2-16:1) [endoplasmic reticulum membrane]

45. 1-phosphatidyl-1D-myo-inositol 4-phosphate (1-18:0, 2-16:1) transport, cell envelope-ER membrane
   1-phosphatidyl-1D-myo-inositol 4-phosphate (1-18:0, 2-16:1) [cell envelope] ⇌ 1-phosphatidyl-1D-myo-inositol 4-phosphate (1-18:0, 2-16:1) [endoplasmic reticulum membrane]

46. 1-phosphatidyl-1D-myo-inositol 4-phosphate (1-18:1, 2-16:1) transport, cell envelope-ER membrane
   1-phosphatidyl-1D-myo-inositol 4-phosphate (1-18:1, 2-16:1) [cell envelope] ⇌ 1-phosphatidyl-1D-myo-inositol 4-phosphate (1-18:1, 2-16:1) [endoplasmic reticulum membrane]

47. 1-phosphatidyl-1D-myo-inositol 4-phosphate (1-16:0, 2-18:1) transport, cell envelope-ER membrane
   1-phosphatidyl-1D-myo-inositol 4-phosphate (1-16:0, 2-18:1) [cell envelope] ⇌ 1-phosphatidyl-1D-myo-inositol 4-phosphate (1-16:0, 2-18:1) [endoplasmic reticulum membrane]

48. 1-phosphatidyl-1D-myo-inositol 4-phosphate (1-16:1, 2-18:1) transport, cell envelope-ER membrane
   1-phosphatidyl-1D-myo-inositol 4-phosphate (1-16:1, 2-18:1) [cell envelope] ⇌ 1-phosphatidyl-1D-myo-inositol 4-phosphate (1-16:1, 2-18:1) [endoplasmic reticulum membrane]

49. 1-phosphatidyl-1D-myo-inositol 4-phosphate (1-18:0, 2-18:1) transport, cell envelope-ER membrane
   1-phosphatidyl-1D-myo-inositol 4-phosphate (1-18:0, 2-18:1) [cell envelope] ⇌ 1-phosphatidyl-1D-myo-inositol 4-phosphate (1-18:0, 2-18:1) [endoplasmic reticulum membrane]

50. 1-phosphatidyl-1D-myo-inositol 4-phosphate (1-18:1, 2-18:1) transport, cell envelope-ER membrane
   1-phosphatidyl-1D-myo-inositol 4-phosphate (1-18:1, 2-18:1) [cell envelope] ⇌ 1-phosphatidyl-1D-myo-inositol 4-phosphate (1-18:1, 2-18:1) [endoplasmic reticulum membrane]

51. 1-phosphatidyl-1D-myo-inositol 4,5-bisphosphate (1-16:0, 2-16:1) transport, cell envelope-ER membrane
   1-phosphatidyl-1D-myo-inositol 4,5-bisphosphate (1-16:0, 2-16:1) [cell envelope] ⇌ 1-phosphatidyl-1D-myo-inositol 4,5-bisphosphate (1-16:0, 2-16:1) [endoplasmic reticulum membrane]

52. 1-phosphatidyl-1D-myo-inositol 4,5-bisphosphate (1-16:1, 2-16:1) transport, cell envelope-ER membrane
   1-phosphatidyl-1D-myo-inositol 4,5-bisphosphate (1-16:1, 2-16:1) [cell envelope] ⇌ 1-phosphatidyl-1D-myo-inositol 4,5-bisphosphate (1-16:1, 2-16:1) [endoplasmic reticulum membrane]

53. 1-phosphatidyl-1D-myo-inositol 4,5-bisphosphate (1-18:0, 2-16:1) transport, cell envelope-ER membrane
   1-phosphatidyl-1D-myo-inositol 4,5-bisphosphate (1-18:0, 2-16:1) [cell envelope] ⇌ 1-phosphatidyl-1D-myo-inositol 4,5-bisphosphate (1-18:0, 2-16:1) [endoplasmic reticulum membrane]

54. 1-phosphatidyl-1D-myo-inositol 4,5-bisphosphate (1-18:1, 2-16:1) transport, cell envelope-ER membrane
   1-phosphatidyl-1D-myo-inositol 4,5-bisphosphate (1-18:1, 2-16:1) [cell envelope] ⇌ 1-phosphatidyl-1D-myo-inositol 4,5-bisphosphate (1-18:1, 2-16:1) [endoplasmic reticulum membrane]

55. 1-phosphatidyl-1D-myo-inositol 4,5-bisphosphate (1-16:0, 2-18:1) transport, cell envelope-ER membrane
   1-phosphatidyl-1D-myo-inositol 4,5-bisphosphate (1-16:0, 2-18:1) [cell envelope] ⇌ 1-phosphatidyl-1D-myo-inositol 4,5-bisphosphate (1-16:0, 2-18:1) [endoplasmic reticulum membrane]

56. 1-phosphatidyl-1D-myo-inositol 4,5-bisphosphate (1-16:1, 2-18:1) transport, cell envelope-ER membrane
   1-phosphatidyl-1D-myo-inositol 4,5-bisphosphate (1-16:1, 2-18:1) [cell envelope] ⇌ 1-phosphatidyl-1D-myo-inositol 4,5-bisphosphate (1-16:1, 2-18:1) [endoplasmic reticulum membrane]

57. 1-phosphatidyl-1D-myo-inositol 4,5-bisphosphate (1-18:0, 2-18:1) transport, cell envelope-ER membrane
   1-phosphatidyl-1D-myo-inositol 4,5-bisphosphate (1-18:0, 2-18:1) [cell envelope] ⇌ 1-phosphatidyl-1D-myo-inositol 4,5-bisphosphate (1-18:0, 2-18:1) [endoplasmic reticulum membrane]

58. 1-phosphatidyl-1D-myo-inositol 4,5-bisphosphate (1-18:1, 2-18:1) transport, cell envelope-ER membrane
   1-phosphatidyl-1D-myo-inositol 4,5-bisphosphate (1-18:1, 2-18:1) [cell envelope] ⇌ 1-phosphatidyl-1D-myo-inositol 4,5-bisphosphate (1-18:1, 2-18:1) [endoplasmic reticulum membrane]

59. zymosteryl palmitoleate transport, ER membrane-cell envelope
   zymosteryl palmitoleate [endoplasmic reticulum membrane] ⇌ zymosteryl palmitoleate [cell envelope]

60. zymosteryl oleate transport, ER membrane-cell envelope
   zymosteryl oleate [endoplasmic reticulum membrane] ⇌ zymosteryl oleate [cell envelope]